Bacterial secretion system - Chlamydia trachomatis RC-F(s)/342
KEGG pathway ctfs03070
Organism: Chlamydia trachomatis RC-F(s)/342 (Prokaryotes > Bacteria > Chlamydiota > Chlamydia)
Projected from a reference pathway through KEGG orthologs, so not all of it need apply to this organism.
Class: Environmental Information Processing > Membrane transport

Gram-negative bacteria secrete a wide range of proteins whose functions include biogenesis of organelles, such as pilli and flagella, nutrient acquisition, virulence, and efflux of drugs and other toxins. Six distinct secretion systems have been shown to mediate protein export through the inner and outer membranes of Gram-negative bacteria. These pathways are highly conserved throughout the Gram-negative bacterial species. In Gram-positive bacteria, secreted proteins are commonly translocated across the single membrane by the Sec pathway or the two-arginine (Tat) pathway.

Genes:
- CTRC342_03600: hypothetical protein [K04056]
- CTRC342_03620: Type III secretion structural protein (outer membrane ring) [K03219]
- CTRC342_00465: low calcium response E [K04058]
- CTRC342_02985: type III secretion system protein, membrane component [K03222]
- CTRC342_03005: type III secretion system protein [K03226]
- CTRC342_03010: type III secretion system, membrane protein [K03227]
- CTRC342_03015: type III secretion system, membrane protein [K03228]
- CTRC342_00475: type III secretion system protein [K03229]
- CTRC342_00470: low calcium response protein D (predicted to be part of the TTSS apparatus) [K03230]
- CTRC342_03595: type III secretion system ATPase [K03224; EC 7.4.2.8]
- CTRC342_03000: type III secretion system protein [K03223]
- CTRC342_03055: general secretion pathway protein D [K02453]
- CTRC342_03045: general secretion pathway protein F [K02455]
- CTRC342_03050: general secretion pathway protein E [K02454; EC 7.4.2.8]
- CTRC342_02385: bifunctional preprotein translocase subunit SecD/SecF [K12257]
- secE (CTRC342_01685): preprotein translocase subunit SecE [K03073]
- secG (CTRC342_01865): preprotein translocase subunit SecG [K03075]
- secY (CTRC342_02735): preprotein translocase subunit SecY [K03076]
- yajC (CTRC342_03990): preprotein translocase subunit YajC [K03210]
- yajC (CTRC342_04145): preprotein translocase subunit YajC [K03210]
- CTRC342_01330: putative inner membrane protein translocase component YidC [K03217]
- secA (CTRC342_03770): preprotein translocase subunit SecA [K03070; EC 7.4.2.8]
- CTRC342_04585: Cell Division Protein [K03110]
- CTRC342_00135: signal recognition particle, subunit FFH/SRP54 [K03106; EC 3.6.5.4]
